A KEGG organism pathway
Organism: Mycobacterium sp. MOTT36Y (Prokaryotes > Bacteria > Actinomycetota > Mycobacterium) (part 6 of 9)
Projected from a reference pathway through KEGG orthologs, so not all of it need apply to this organism.

Further reactions:
* Cobalt-precorrin 7 <=> Cobalt-precorrin 8. Cobalt-precorrin 7 + S-Adenosyl-L-methionine <=> Cobalt-precorrin 8 + S-Adenosyl-L-homocysteine (R07775, EC 2.1.1.289). Catalysed by precorrin-6B C5,15-methyltransferase / cobalt-precorrin-6B C5,C15-methyltransferase: W7S_11680.
* Cobalt-precorrin 8 <=> Cobyrinate (R05814, EC 5.4.99.60). Catalysed by precorrin-8X/cobalt-precorrin-8 methylmutase: cobH.
* Cobyrinate <=> Cob(II)yrinate a,c diamide. Cobyrinate + 2 L-Glutamine + 2 ATP + 2 H2O <=> Cob(II)yrinate a,c diamide + 2 L-Glutamate + 2 ADP + 2 Orthophosphate (R05815, EC 6.3.5.11). Catalysed by cobyrinic acid a,c-diamide synthase: W7S_17660.
* Acetoacetyl-CoA + Acetyl-CoA <=> (S)-3-Hydroxy-3-methylglutaryl-CoA. (S)-3-Hydroxy-3-methylglutaryl-CoA + CoA <=> Acetyl-CoA + H2O + Acetoacetyl-CoA (R01978, EC 2.3.3.10). Catalysed by hydroxymethylglutaryl-CoA synthase: W7S_08280.
* trans-Anhydromevalonate 5-phosphate <=> Isopentenyl phosphate. trans-Anhydromevalonate 5-phosphate <=> Isopentenyl phosphate + CO2 (R12895, EC 4.1.1.126). Catalysed by flavin prenyltransferase: W7S_19840.
* Dolichyl phosphate D-mannose + [Protein]-L-serine <=> (Man)1 (Ser/Thr)1. Dolichyl phosphate D-mannose + [Protein]-L-serine <=> Dolichyl phosphate + G13027 (R07620, EC 2.4.1.109). Catalysed by dolichyl-phosphate-mannose-protein mannosyltransferase: W7S_04970.
* 5-Aminopentanoate <=> 5-Oxopentanoate. 5-Aminopentanoate + 2-Oxoglutarate <=> 5-Oxopentanoate + L-Glutamate (R02274, EC 2.6.1.48). Catalysed by 4-aminobutyrate aminotransferase / (S)-3-amino-2-methylpropionate transaminase / 5-aminovalerate transaminase: W7S_16555.
* 5-Oxopentanoate <=> Glutarate. 5-Oxopentanoate + NAD+ + H2O <=> Glutarate + NADH + H+ (R02401, EC 1.2.1.20). Catalysed by succinate-semialdehyde dehydrogenase / glutarate-semialdehyde dehydrogenase: gabD2, gabD1.
* Glutaryl-CoA <=> Crotonoyl-CoA. Glutaryl-CoA + Electron-transferring flavoprotein <=> Crotonoyl-CoA + Reduced electron-transferring flavoprotein + CO2 (R02488, EC 1.3.8.6). Catalysed by glutaryl-CoA dehydrogenase: W7S_23475.
* L-2-Aminoadipate 6-semialdehyde <=> L-2-Aminoadipate (R13037). Catalysed by L-aminoadipate-semialdehyde dehydrogenase: W7S_20615.
* D-Glycerate <=> 2-Phospho-D-glycerate. D-Glycerate + ATP <=> 2-Phospho-D-glycerate + ADP (R08572, EC 2.7.1.165). Catalysed by glycerate 2-kinase: W7S_10625.
* 2-Phosphoglycolate <=> Glycolate. 2-Phosphoglycolate + H2O <=> Glycolate + Orthophosphate (R01334, EC 3.1.3.18). Catalysed by phosphoglycolate phosphatase: W7S_10315.
* Glycolate + Oxygen <=> Glyoxylate + Hydrogen peroxide (R00475, EC 1.1.3.15). Catalysed by glycolate dehydrogenase FAD-linked subunit: W7S_06355, W7S_10015.
* 3-Ketoglutaryl-[acp] methyl ester <=> 3-Hydroxyglutaryl-[acp] methyl ester. 3-Ketoglutaryl-[acp] methyl ester + NADPH + H+ <=> 3-Hydroxyglutaryl-[acp] methyl ester + NADP+ (R10116, EC 1.1.1.100). Catalysed by 3-oxoacyl-[acyl-carrier protein] reductase: W7S_02495, W7S_03710, W7S_06855, W7S_06930, W7S_08820, W7S_08880, W7S_08890, W7S_09015, W7S_11745, W7S_13880, W7S_20120, fabG, W7S_25455, W7S_25525.
* 3-Ketopimeloyl-[acp] methyl ester <=> 3-Hydroxypimeloyl-[acp] methyl ester. 3-Ketopimeloyl-[acp] methyl ester + NADPH + H+ <=> 3-Hydroxypimeloyl-[acp] methyl ester + NADP+ (R10120, EC 1.1.1.100). Catalysed by 3-oxoacyl-[acyl-carrier protein] reductase: W7S_02495, W7S_03710, W7S_06855, W7S_06930, W7S_08820, W7S_08880, W7S_08890, W7S_09015, W7S_11745, W7S_13880, W7S_20120, fabG, W7S_25455, W7S_25525.
* Guanosine <=> alpha-D-Ribose 1-phosphate. Guanosine + Orthophosphate <=> Guanine + alpha-D-Ribose 1-phosphate (R02147, EC 2.4.2.1). Catalysed by purine-nucleoside phosphorylase: W7S_20710; purine-nucleoside/S-methyl-5'-thioadenosine phosphorylase / adenosine deaminase: W7S_10880.
* D-Ribulose 1-phosphate <=> Glycerone phosphate. D-Ribulose 1-phosphate <=> Glycerone phosphate + Glycolaldehyde (R12696, EC 4.1.2.17). Catalysed by L-fuculose-phosphate aldolase: W7S_16450, W7S_21630.
* 4-Hydroxy-3-polyprenylbenzoate <=> 2-Polyprenylphenol. 2-Polyprenylphenol + CO2 <=> 4-Hydroxy-3-polyprenylbenzoate (R04985, EC 4.1.1.98). Catalysed by flavin prenyltransferase: W7S_19840.
* 2-Methoxy-6-all-trans-polyprenyl-1,4-benzoquinol <=> 5-Methoxy-2-methyl-3-(all-trans-polyprenyl)benzene-1,4-diol. S-Adenosyl-L-methionine + 2-Methoxy-6-all-trans-polyprenyl-1,4-benzoquinol <=> S-Adenosyl-L-homocysteine + 5-Methoxy-2-methyl-3-(all-trans-polyprenyl)benzene-1,4-diol (R09737, EC 2.1.1.201). Catalysed by demethylmenaquinone methyltransferase / 2-methoxy-6-polyprenyl-1,4-benzoquinol methylase: ubiE.
* Xylitol <=> D-Xylulose. Xylitol + NAD+ <=> D-Xylulose + NADH + H+ (R01896, EC 1.1.1.14). Catalysed by L-iditol 2-dehydrogenase: W7S_24760.
* D-Xylulose <=> D-Xylulose 5-phosphate. ATP + D-Xylulose <=> ADP + D-Xylulose 5-phosphate (R01639, EC 2.7.1.17). Catalysed by xylulokinase: W7S_21620, W7S_23795.
* 2-(1,2-Epoxy-1,2-dihydrophenyl)acetyl-CoA <=> 2-Oxepin-2(3H)-ylideneacetyl-CoA (R09837, EC 5.3.3.18). Catalysed by 2-(1,2-epoxy-1,2-dihydrophenyl)acetyl-CoA isomerase: W7S_06910, W7S_08250, W7S_09055, W7S_09065.
* 3-Oxo-5,6-dehydrosuberyl-CoA <=> 5-Carboxy-2-pentenoyl-CoA. 3-Oxo-5,6-dehydrosuberyl-CoA + CoA <=> 5-Carboxy-2-pentenoyl-CoA + Acetyl-CoA (R09839, EC 2.3.1.223). Catalysed by 2-(1,2-epoxy-1,2-dihydrophenyl)acetyl-CoA isomerase: W7S_06910, W7S_08250, W7S_09055, W7S_09065.
* 5-Carboxy-2-pentenoyl-CoA <=> (3S)-3-Hydroxyadipyl-CoA. 5-Carboxy-2-pentenoyl-CoA + H2O <=> (3S)-3-Hydroxyadipyl-CoA (R06942, EC 4.2.1.17). Catalysed by enoyl-CoA hydratase: W7S_05385, W7S_07400, W7S_15625, W7S_18680; 3-hydroxyacyl-CoA dehydrogenase / enoyl-CoA hydratase / 3-hydroxybutyryl-CoA epimerase: W7S_04180.
* (3S)-3-Hydroxyadipyl-CoA <=> 3-Oxoadipyl-CoA. (3S)-3-Hydroxyadipyl-CoA + NAD+ <=> 3-Oxoadipyl-CoA + NADH + H+ (R06941, EC 1.1.1.157, 1.1.1.35). Catalysed by 3-hydroxybutyryl-CoA dehydrogenase: W7S_22990; 3-hydroxyacyl-CoA dehydrogenase / enoyl-CoA hydratase / 3-hydroxybutyryl-CoA epimerase: W7S_04180.
* 3-Oxoadipyl-CoA <=> Succinyl-CoA. Succinyl-CoA + Acetyl-CoA <=> CoA + 3-Oxoadipyl-CoA (R00829, EC 2.3.1.16). Catalysed by acetyl-CoA acyltransferase: W7S_03540, W7S_03790, W7S_05785, W7S_09785, W7S_17550, W7S_20215.
* L-Galactose <=> L-Galactono-1,4-lactone. L-Galactose + NAD+ <=> L-Galactono-1,4-lactone + NADH + H+ (R07675, EC 1.1.1.122). Catalysed by D-threo-aldose 1-dehydrogenase: W7S_05030.
* Pyruvate <=> L-Alanine. L-Alanine + 2-Oxoglutarate <=> Pyruvate + L-Glutamate (R00258, EC 2.6.1.2). Catalysed by alanine-synthesizing transaminase: W7S_23695.
* 5,10-Methylenetetrahydromethanopterin <=> 5-Methyl-5,6,7,8-tetrahydromethanopterin. 5,10-Methylenetetrahydromethanopterin + Reduced coenzyme F420 <=> 5-Methyl-5,6,7,8-tetrahydromethanopterin + Coenzyme F420 (R04464, EC 1.5.98.2). Catalysed by 5,10-methylenetetrahydromethanopterin reductase: W7S_08445, W7S_12080, W7S_19830.
* (6Z,9Z,12Z,15Z,18Z,21Z)-Tetracosahexaenoyl-CoA => (2E,6Z,9Z,12Z,15Z,18Z,21Z)-Tetracosaheptaenoyl-CoA. (6Z,9Z,12Z,15Z,18Z,21Z)-Tetracosahexaenoyl-CoA + Oxygen <=> (2E,6Z,9Z,12Z,15Z,18Z,21Z)-Tetracosaheptaenoyl-CoA + Hydrogen peroxide (R07934, EC 1.3.3.6). Catalysed by acyl-CoA oxidase: W7S_09570.
* (6Z,9Z,12Z,15Z,18Z)-Tetracosapentaenoyl-CoA => (2E,6Z,9Z,12Z,15Z,18Z)-Tetracosahexaenoyl-CoA. (6Z,9Z,12Z,15Z,18Z)-Tetracosapentaenoyl-CoA + Oxygen <=> (2E,6Z,9Z,12Z,15Z,18Z)-Tetracosahexaenoyl-CoA + Hydrogen peroxide (R07950, EC 1.3.3.6). Catalysed by acyl-CoA oxidase: W7S_09570.
* Indoleglycerol phosphate <=> Indole. Indoleglycerol phosphate <=> Indole + D-Glyceraldehyde 3-phosphate (R02340, EC 4.2.1.20). Catalysed by tryptophan synthase alpha chain: trpA; tryptophan synthase beta chain: W7S_14960.
* Nitric oxide <=> Nitrous oxide. 2 Nitric oxide + 2 Ferrocytochrome c + 2 H+ <=> Nitrous oxide + 2 Ferricytochrome c + H2O (R00294, EC 1.7.2.5). Catalysed by nitric oxide reductase subunit B: W7S_09265, W7S_19310.
* Acetate <=> Acetyl-CoA. ATP + Acetate + CoA <=> AMP + Diphosphate + Acetyl-CoA (R00235, EC 6.2.1.1). Catalysed by acetyl-CoA synthetase: W7S_01995.
* 2-Oxo-3-hydroxy-4-phosphobutanoate <=> O-Phospho-4-hydroxy-L-threonine. O-Phospho-4-hydroxy-L-threonine + 2-Oxoglutarate <=> 2-Oxo-3-hydroxy-4-phosphobutanoate + L-Glutamate (R05085, EC 2.6.1.52). Catalysed by phosphoserine aminotransferase: W7S_04350.
* Pyridoxine phosphate <=> Pyridoxal phosphate. Pyridoxine phosphate + Oxygen <=> Hydrogen peroxide + Pyridoxal phosphate (R00278, EC 1.4.3.5). Catalysed by pyridoxamine 5'-phosphate oxidase: W7S_04375.
* L-4-Hydroxyphenylglycine + L-Arginine + L-Serine <=> Nocardicin G. 5 ATP + 3 L-4-Hydroxyphenylglycine + L-Arginine + L-Serine + H2O <=> 5 AMP + 5 Diphosphate + Nocardicin G + L-4-Hydroxyphenylglycyl-L-arginine (R10880). Catalysed by MbtH protein: W7S_09370.
* Adenosine <=> Inosine. Adenosine + H2O <=> Inosine + Ammonia (R01560, EC 3.5.4.4). Catalysed by adenosine deaminase: W7S_20760; purine-nucleoside/S-methyl-5'-thioadenosine phosphorylase / adenosine deaminase: W7S_10880.
* Inosine <=> Hypoxanthine. Inosine + Orthophosphate <=> Hypoxanthine + alpha-D-Ribose 1-phosphate (R01863, EC 2.4.2.1). Catalysed by purine-nucleoside phosphorylase: W7S_20710; purine-nucleoside/S-methyl-5'-thioadenosine phosphorylase / adenosine deaminase: W7S_10880.
* Thiamin monophosphate <=> Thiamine. Thiamin monophosphate + H2O <=> Thiamine + Orthophosphate (R02135, EC 3.1.3.100). Catalysed by ribosome biogenesis GTPase / thiamine phosphate phosphatase: W7S_20205.
* 2-trans,6-trans-Farnesal <=> Farnesoic acid. 2-trans,6-trans-Farnesal + NAD+ + H2O <=> Farnesoic acid + NADH + H+ (R08146, EC 1.2.1.3). Catalysed by aldehyde dehydrogenase (NAD+): W7S_02970, W7S_03920, W7S_04005, W7S_05780, W7S_06085, W7S_07225, W7S_08335, W7S_08775, W7S_08945, W7S_16945, W7S_24370, W7S_24905, W7S_25190.
* L-Threonine <=> 2-Oxobutanoate. L-Threonine <=> 2-Oxobutanoate + Ammonia (R00996, EC 4.3.1.19). Catalysed by threonine dehydratase: W7S_15180.
* Ammonia <=> L-Glutamine. ATP + L-Glutamate + Ammonia <=> ADP + Orthophosphate + L-Glutamine (R00253, EC 6.3.1.2). Catalysed by glutamine synthetase: W7S_10405, W7S_10535, W7S_12905, W7S_17740.
* (2R)-3-Sulfolactate <=> 3-Sulfopyruvate. (2R)-3-Sulfolactate + NAD+ <=> 3-Sulfopyruvate + NADH + H+ (R07136, EC 1.1.1.37). Catalysed by malate dehydrogenase: W7S_06285.
* Sedoheptulose 7-phosphate <=> D-glycero-beta-D-manno-Heptose 7-phosphate (R05645, EC 5.3.1.28). Catalysed by D-sedoheptulose 7-phosphate isomerase: W7S_04935.
* D-glycero-beta-D-manno-Heptose 1,7-bisphosphate <=> D-glycero-beta-D-manno-Heptose 1-phosphate. D-glycero-beta-D-manno-Heptose 1,7-bisphosphate + H2O <=> D-glycero-beta-D-manno-Heptose 1-phosphate + Orthophosphate (R05647, EC 3.1.3.82). Catalysed by D-glycero-D-manno-heptose 1,7-bisphosphate phosphatase: W7S_04940.
* Homogentisate <=> 4-Maleylacetoacetate. Homogentisate + Oxygen <=> 4-Maleylacetoacetate (R02519, EC 1.13.11.5). Catalysed by homogentisate 1,2-dioxygenase: W7S_08375, W7S_19370.
* Propanoyl-CoA <=> Propenoyl-CoA. Propanoyl-CoA + Oxygen <=> Propenoyl-CoA + Hydrogen peroxide (R12356, EC 1.3.3.6). Catalysed by acyl-CoA oxidase: W7S_09570.
* 3-Oxopropanoate <=> Acetyl-CoA. 3-Oxopropanoate + CoA + NAD+ <=> Acetyl-CoA + CO2 + NADH + H+ (R00705, EC 1.2.1.18, 1.2.1.27). Catalysed by malonate-semialdehyde dehydrogenase (acetylating) / methylmalonate-semialdehyde dehydrogenase: W7S_21520.
* 3-Oxopropanoate <=> Acetyl-CoA. 3-Oxopropanoate + CoA + NADP+ <=> Acetyl-CoA + CO2 + NADPH + H+ (R00706, EC 1.2.1.18). Catalysed by malonate-semialdehyde dehydrogenase (acetylating) / methylmalonate-semialdehyde dehydrogenase: W7S_21520.
* O-Phospho-L-homoserine <=> L-Threonine. O-Phospho-L-homoserine + H2O <=> L-Threonine + Orthophosphate (R01466, EC 4.2.3.1). Catalysed by threonine synthase: W7S_06560.
* 2-Hydroxycyclohexane-1-carbonyl-CoA <=> 2-Oxocyclohexane-1-carbonyl-CoA. 2-Hydroxycyclohexane-1-carbonyl-CoA + NAD+ <=> 2-Oxocyclohexane-1-carbonyl-CoA + NADH + H+ (R05582, EC 1.1.1.-). Catalysed by 2-hydroxycyclohexanecarboxyl-CoA dehydrogenase: W7S_00410, W7S_08015.
* (Z)-3-Ureidoacrylate peracid <=> (Z)-3-Peroxyaminoacrylate. (Z)-3-Ureidoacrylate peracid + H2O <=> (Z)-3-Peroxyaminoacrylate + Carbamate (R09947, EC 3.5.1.110). Catalysed by ureidoacrylate peracid hydrolase: W7S_01580.
* L-Serine <=> Pyruvate. L-Serine <=> Pyruvate + Ammonia (R00220, EC 4.3.1.19). Catalysed by threonine dehydratase: W7S_15180.
* 3-Aminopropanal <=> beta-Alanine. 3-Aminopropanal + NAD+ + H2O <=> beta-Alanine + NADH + H+ (R00904, EC 1.2.1.3). Catalysed by aldehyde dehydrogenase (NAD+): W7S_02970, W7S_03920, W7S_04005, W7S_05780, W7S_06085, W7S_07225, W7S_08335, W7S_08775, W7S_08945, W7S_16945, W7S_24370, W7S_24905, W7S_25190.
* 8-Amino-7-(carboxyamino)nonanoate <=> Dethiobiotin. 8-Amino-7-(carboxyamino)nonanoate + ATP <=> Dethiobiotin + ADP + Orthophosphate (R12934, EC 6.3.3.3). Catalysed by dethiobiotin synthetase: bioD.
* 1D-myo-Inositol 3-phosphate <=> myo-Inositol. 1D-myo-Inositol 3-phosphate + H2O <=> myo-Inositol + Orthophosphate (R01187, EC 3.1.3.25). Catalysed by myo-inositol-1(or 4)-monophosphatase: W7S_15000, W7S_17125, W7S_22055.
* 2-Oxo-2,3-dihydrofuran-5-acetate <=> 3-Oxoadipate. 2-Oxo-2,3-dihydrofuran-5-acetate + H2O <=> 3-Oxoadipate (R02991, EC 3.1.1.24). Catalysed by 3-oxoadipate enol-lactonase: W7S_24420.
* sn-Glycerol 3-phosphate <=> 1-Acyl-sn-glycerol 3-phosphate. sn-Glycerol 3-phosphate + Acyl-CoA <=> 1-Acyl-sn-glycerol 3-phosphate + CoA (R00851, EC 2.3.1.15). Catalysed by glycerol-3-phosphate O-acyltransferase: W7S_07425, W7S_15195.
* 1-Acyl-sn-glycerol 3-phosphate <=> Phosphatidate. Phosphatidate + CoA <=> 1-Acyl-sn-glycerol 3-phosphate + Acyl-CoA (R02241, EC 2.3.1.51). Catalysed by 1-acyl-sn-glycerol-3-phosphate acyltransferase: W7S_10740.
* 1,2-Diacyl-sn-glycerol <=> Triacylglycerol. Triacylglycerol + CoA <=> 1,2-Diacyl-sn-glycerol + Acyl-CoA (R02251, EC 2.3.1.20). Catalysed by wax synthase / diacylglycerol O-acyltransferase: W7S_01525, W7S_03090, W7S_07415, W7S_09160, W7S_13800, W7S_16045, W7S_20255, W7S_24405; diacylglycerol O-acyltransferase / trehalose O-mycolyltransferase / mycolyltransferase Ag85: W7S_01075, W7S_12860, W7S_25100.
* 2,5-Dioxopentanoate <=> 2-Oxoglutarate. 2,5-Dioxopentanoate + NADP+ + H2O <=> 2-Oxoglutarate + NADPH + H+ (R00264, EC 1.2.1.3). Catalysed by aldehyde dehydrogenase (NAD+): W7S_02970, W7S_03920, W7S_04005, W7S_05780, W7S_06085, W7S_07225, W7S_08335, W7S_08775, W7S_08945, W7S_16945, W7S_24370, W7S_24905, W7S_25190.
* (S)-1-Pyrroline-5-carboxylate <=> L-Proline. L-Proline + NAD+ <=> (S)-1-Pyrroline-5-carboxylate + NADH + H+ (R01248, EC 1.5.1.2). Catalysed by pyrroline-5-carboxylate reductase: W7S_22855.
* 1-Acylglycerol <=> Glycerol. 1-Acylglycerol + H2O <=> Glycerol + Fatty acid (R01351, EC 3.1.1.23). Catalysed by acylglycerol lipase: W7S_24605.
* L-Arogenate <=> L-Phenylalanine. L-Arogenate <=> L-Phenylalanine + H2O + CO2 (R00691, EC 4.2.1.51). Catalysed by prephenate dehydratase: W7S_00955.
* UDP-alpha-D-galactose <=> UDP-alpha-D-galactofuranose (R00505, EC 5.4.99.9). Catalysed by UDP-galactopyranose mutase: W7S_01050.
* Hexadecanoic acid <=> Palmitoyl-CoA. ATP + Hexadecanoic acid + CoA <=> AMP + Palmitoyl-CoA + Diphosphate (R01280, EC 6.2.1.3). Catalysed by long-chain-fatty-acid---CoA ligase: W7S_06895, W7S_09035, W7S_10715.
* Ubiquinone + NADH + H+ => Ubiquinol + NAD+. Ubiquinone + NADH + H+ + 4 H+ <=> Ubiquinol + NAD+ + 4 H+ (R11945, EC 7.1.1.2). Catalysed by NADH-quinone oxidoreductase subunit A: W7S_19420; NADH-quinone oxidoreductase subunit B: W7S_19425; NADH-quinone oxidoreductase subunit C: W7S_19430; NADH-quinone oxidoreductase subunit D: W7S_19435; NADH-quinone oxidoreductase subunit E: W7S_19440; NADH-quinone oxidoreductase subunit F: W7S_19445; NADH-quinone oxidoreductase subunit G: W7S_19450; NADH-quinone oxidoreductase subunit H: W7S_14290, W7S_19455; NADH-quinone oxidoreductase subunit I: W7S_19460; NADH-quinone oxidoreductase subunit J: W7S_14295, W7S_19465; NADH-quinone oxidoreductase subunit K: W7S_19470; NADH-quinone oxidoreductase subunit L: W7S_14305, W7S_19475; NADH-quinone oxidoreductase subunit M: W7S_14310, W7S_19480; NADH-quinone oxidoreductase subunit N: W7S_14315, W7S_19485; NAD(P)H-quinone oxidoreductase subunit 3: W7S_14275; NAD(P)H-quinone oxidoreductase subunit 4L: W7S_14300.
* D-Ribose 5-phosphate <=> 5-Phospho-alpha-D-ribose 1-diphosphate. ATP + D-Ribose 5-phosphate <=> AMP + 5-Phospho-alpha-D-ribose 1-diphosphate (R01049, EC 2.7.6.1). Catalysed by ribose-phosphate pyrophosphokinase: W7S_05190.
* D-Ribose 5-phosphate + D-Glyceraldehyde 3-phosphate + L-Glutamine <=> Pyridoxal phosphate. D-Ribose 5-phosphate + D-Glyceraldehyde 3-phosphate + L-Glutamine <=> Pyridoxal phosphate + L-Glutamate + 3 H2O + Orthophosphate (R10089, EC 4.3.3.6). Catalysed by pyridoxal 5'-phosphate synthase pdxS subunit: W7S_16635; pyridoxal 5'-phosphate synthase pdxT subunit: W7S_16625.
* 2-Oxoadipate <=> Glutaryl-CoA. 2-Oxoadipate + CoA + NAD+ <=> Glutaryl-CoA + CO2 + NADH + H+ (R01933, EC 1.2.1.-). Catalysed by dihydrolipoyl dehydrogenase: W7S_23020.
* Malonyl-[acyl-carrier protein] + Hexadecanoyl-[acp] <=> 3-Oxostearoyl-[acp]. Hexadecanoyl-[acp] + Malonyl-[acyl-carrier protein] <=> 3-Oxostearoyl-[acp] + Acyl-carrier protein + CO2 (R07762, EC 2.3.1.-). Catalysed by fatty acid synthase, bacteria type: W7S_07255.
* 3-Oxostearoyl-[acp] <=> (3R)-3-Hydroxyoctadecanoyl-[acyl-carrier protein]. 3-Oxostearoyl-[acp] + NADPH + H+ <=> (3R)-3-Hydroxyoctadecanoyl-[acyl-carrier protein] + NADP+ (R07763, EC 1.1.1.100, 2.3.1.-). Catalysed by 3-oxoacyl-[acyl-carrier protein] reductase: W7S_02495, W7S_03710, W7S_06855, W7S_06930, W7S_08820, W7S_08880, W7S_08890, W7S_09015, W7S_11745, W7S_13880, W7S_20120, fabG, W7S_25455, W7S_25525; fatty acid synthase, bacteria type: W7S_07255.
* (3R)-3-Hydroxyoctadecanoyl-[acyl-carrier protein] <=> (2E)-Octadecenoyl-[acp]. (3R)-3-Hydroxyoctadecanoyl-[acyl-carrier protein] <=> (2E)-Octadecenoyl-[acp] + H2O (R07764, EC 2.3.1.-). Catalysed by fatty acid synthase, bacteria type: W7S_07255.
* (2E)-Octadecenoyl-[acp] <=> Octadecanoyl-[acyl-carrier protein]. (2E)-Octadecenoyl-[acp] + NADH + H+ <=> Octadecanoyl-[acyl-carrier protein] + NAD+ (R07765, EC 1.3.1.9, 2.3.1.-). Catalysed by enoyl-[acyl-carrier protein] reductase II: W7S_12630; fatty acid synthase, bacteria type: W7S_07255.
* Retinol <=> Retinal. Retinol + NAD+ <=> Retinal + NADH + H+ (R02124, EC 1.1.1.1). Catalysed by S-(hydroxymethyl)glutathione dehydrogenase / alcohol dehydrogenase: W7S_02935, W7S_09780; alcohol dehydrogenase, propanol-preferring: W7S_13045.
* CoA <=> Acyl-carrier protein. CoA + Apo-[acyl-carrier protein] <=> Adenosine 3',5'-bisphosphate + Acyl-carrier protein (R01625, EC 2.7.8.7). Catalysed by holo-[acyl-carrier protein] synthase: acpS (W7S_07260); enterobactin synthetase component D / holo-[acyl-carrier protein] synthase: W7S_17560.
* Acyl-carrier protein <=> Pantetheine 4'-phosphate. Acyl-carrier protein + H2O <=> Pantetheine 4'-phosphate + Apo-[acyl-carrier protein] (R01623, EC 3.1.4.14). Catalysed by [acyl-carrier-protein] phosphodiesterase: W7S_17565.
* Pantetheine 4'-phosphate <=> Dephospho-CoA. Dephospho-CoA + H2O <=> Pantetheine 4'-phosphate + AMP (R03036, EC 3.6.1.9). Catalysed by nucleoside triphosphate diphosphatase: W7S_05215.
* Hexadecanoyl-[acp] <=> Hexadecenoyl-[acyl-carrier protein]. Hexadecanoyl-[acp] + 2 Reduced ferredoxin + Oxygen + 2 H+ <=> Hexadecenoyl-[acyl-carrier protein] + 2 Oxidized ferredoxin + 2 H2O (R08161, EC 1.14.19.2). Catalysed by acyl-[acyl-carrier protein] desaturase: W7S_03315; acyl-[acyl-carrier protein] desaturase: W7S_05485.
* Hexadecanoyl-[acp] <=> Palmitoyl-CoA. Hexadecanoyl-[acp] + CoA <=> Palmitoyl-CoA + Acyl-carrier protein (R10700, EC 2.3.1.-). Catalysed by fatty acid synthase, bacteria type: W7S_07255.
* Acetoacetyl-CoA <=> Acetoacetate. Succinyl-CoA + Acetoacetate <=> Succinate + Acetoacetyl-CoA (R00410, EC 2.8.3.5). Catalysed by 3-oxoacid CoA-transferase: W7S_23570.
* Acetoacetyl-CoA <=> (S)-3-Hydroxybutanoyl-CoA. (S)-3-Hydroxybutanoyl-CoA + NADP+ <=> Acetoacetyl-CoA + NADPH + H+ (R01976, EC 1.1.1.157). Catalysed by 3-hydroxybutyryl-CoA dehydrogenase: W7S_22990.
* (S)-3-Hydroxybutanoyl-CoA <=> (R)-3-Hydroxybutanoyl-CoA (R03276, EC 5.1.2.3). Catalysed by 3-hydroxyacyl-CoA dehydrogenase / enoyl-CoA hydratase / 3-hydroxybutyryl-CoA epimerase: W7S_04180.
* 3-Oxopropanoate <=> beta-Alanine. beta-Alanine + 2-Oxoglutarate <=> 3-Oxopropanoate + L-Glutamate (R00908, EC 2.6.1.19). Catalysed by 4-aminobutyrate aminotransferase / (S)-3-amino-2-methylpropionate transaminase / 5-aminovalerate transaminase: W7S_16555.
* Propanoyl-CoA <=> Propanoyl phosphate. Propanoyl-CoA + Orthophosphate <=> Propanoyl phosphate + CoA (R00921, EC 2.3.1.8). Catalysed by phosphate acetyltransferase: W7S_23440.
* Propanoyl-CoA <=> 2-Methylacetoacetyl-CoA. Propanoyl-CoA + Acetyl-CoA <=> CoA + 2-Methylacetoacetyl-CoA (R00927, EC 2.3.1.16). Catalysed by acetyl-CoA acyltransferase: W7S_03540, W7S_03790, W7S_05785, W7S_09785, W7S_17550, W7S_20215.
* Propanoyl-CoA <=> Enzyme N6-(S-propyldihydrolipoyl)lysine. Propanoyl-CoA + Enzyme N6-(dihydrolipoyl)lysine <=> CoA + Enzyme N6-(S-propyldihydrolipoyl)lysine (R10998, EC 2.3.1.168). Catalysed by 2-oxoisovalerate dehydrogenase E2 component (dihydrolipoyl transacylase): W7S_07395.
* 2,5-Dichloro-4-oxohex-2-enedioate <=> 2,5-Dichloro-carboxymethylenebut-2-en-4-olide. 2,5-Dichloro-carboxymethylenebut-2-en-4-olide + H2O <=> 2,5-Dichloro-4-oxohex-2-enedioate (R06835, EC 3.1.1.45). Catalysed by carboxymethylenebutenolidase: W7S_11760, W7S_17400.
* L-Glutamate <=> L-Glutamine. L-Glutamine + H2O <=> L-Glutamate + Ammonia (R00256, EC 3.5.1.2, 6.3.5.5). Catalysed by carbamoyl-phosphate synthase large subunit: carB; carbamoyl-phosphate synthase small subunit: W7S_16210; phosphoribosylformylglycinamidine synthase subunit PurQ / glutaminase: W7S_03085.
* L-Glutamate <=> D-Glutamate (R00260, EC 5.1.1.3). Catalysed by glutamate racemase: W7S_06785.
* 2-Oxoglutarate <=> L-Glutamate. 2 L-Glutamate + NADP+ <=> L-Glutamine + 2-Oxoglutarate + NADPH + H+ (R00114, EC 1.4.1.13). Catalysed by glutamate synthase (NADPH) large chain: W7S_00840; glutamate synthase (NADPH) small chain: gltD.
* L-Glutamate <=> (S)-1-Pyrroline-5-carboxylate. (S)-1-Pyrroline-5-carboxylate + NAD+ + 2 H2O <=> L-Glutamate + NADH + H+ (R00707, EC 1.2.1.88). Catalysed by 1-pyrroline-5-carboxylate dehydrogenase: W7S_06050.
* 2-Oxoglutarate <=> L-Glutamate. L-Glutamate + NAD+ + H2O <=> 2-Oxoglutarate + Ammonia + NADH + H+ (R00243, EC 1.4.1.2). Catalysed by glutamate dehydrogenase: W7S_07455.
* Glycine + 2-Oxoglutarate <=> Glyoxylate + L-Glutamate. Glycine + H2O + Oxygen <=> Glyoxylate + Ammonia + Hydrogen peroxide (R00366, EC 1.4.3.3). Catalysed by D-amino-acid oxidase: W7S_12760.
* L-erythro-4-Hydroxyglutamate <=> L-1-Pyrroline-3-hydroxy-5-carboxylate. L-1-Pyrroline-3-hydroxy-5-carboxylate + NAD+ + 2 H2O <=> L-erythro-4-Hydroxyglutamate + NADH + H+ (R04444, EC 1.2.1.88). Catalysed by 1-pyrroline-5-carboxylate dehydrogenase: W7S_06050.
* L-erythro-4-Hydroxyglutamate <=> L-1-Pyrroline-3-hydroxy-5-carboxylate. L-1-Pyrroline-3-hydroxy-5-carboxylate + NADP+ + 2 H2O <=> L-erythro-4-Hydroxyglutamate + NADPH + H+ (R04445, EC 1.2.1.88). Catalysed by 1-pyrroline-5-carboxylate dehydrogenase: W7S_06050.
* L-erythro-4-Hydroxyglutamate <=> L-4-Hydroxyglutamate semialdehyde. L-erythro-4-Hydroxyglutamate + NADH + H+ <=> L-4-Hydroxyglutamate semialdehyde + NAD+ + H2O (R05051, EC 1.2.1.88). Catalysed by 1-pyrroline-5-carboxylate dehydrogenase: W7S_06050.
* Glyoxylate <=> Glycolate. Glycolate + Acceptor <=> Glyoxylate + Reduced acceptor (R00476, EC 1.1.99.14). Catalysed by glycolate dehydrogenase FAD-linked subunit: W7S_06355, W7S_10015.
* alpha-Aminopropiononitrile <=> Alanine. alpha-Aminopropiononitrile + 2 H2O <=> Alanine + Ammonia (R03542, EC 3.5.5.1). Catalysed by nitrilase: W7S_20220.
* gamma-Amino-gamma-cyanobutanoate <=> Glutamate. gamma-Amino-gamma-cyanobutanoate + 2 H2O <=> Glutamate + Ammonia (R01887, EC 3.5.5.1). Catalysed by nitrilase: W7S_20220.
* Pyruvate <=> (S)-Lactate. (S)-Lactate + 2 Ferricytochrome c <=> Pyruvate + 2 Ferrocytochrome c + 2 H+ (R00196, EC 1.1.2.3). Catalysed by L-lactate dehydrogenase (cytochrome): W7S_12975.
* (S)-Lactate <=> Acetate. (S)-Lactate + Oxygen <=> Acetate + CO2 + H2O (R00319, EC 1.13.12.4). Catalysed by lactate 2-monooxygenase: W7S_17900, W7S_21070.
* Acetate <=> Acetyl adenylate. ATP + Acetate <=> Diphosphate + Acetyl adenylate (R00316, EC 6.2.1.1). Catalysed by acetyl-CoA synthetase: W7S_01995.
* Acetyl adenylate <=> Acetyl-CoA. Acetyl adenylate + CoA <=> AMP + Acetyl-CoA (R00236, EC 6.2.1.1). Catalysed by acetyl-CoA synthetase: W7S_01995.
* Acetaldehyde <=> Acetate. Acetaldehyde + NAD+ + H2O <=> Acetate + NADH + H+ (R00710, EC 1.2.1.3). Catalysed by aldehyde dehydrogenase (NAD+): W7S_02970, W7S_03920, W7S_04005, W7S_05780, W7S_06085, W7S_07225, W7S_08335, W7S_08775, W7S_08945, W7S_16945, W7S_24370, W7S_24905, W7S_25190.
* Acetaldehyde <=> Acetate. Acetaldehyde + NADP+ + H2O <=> Acetate + NADPH + H+ (R00711, EC 1.2.1.-). Catalysed by aldehyde dehydrogenase: W7S_23040.
* Acetyl phosphate <=> Acetate. Acetyl phosphate + H2O <=> Acetate + Orthophosphate (R00317, EC 3.6.1.7). Catalysed by acylphosphatase: W7S_18090.
* Pyruvate <=> L-Cysteine. L-Cysteine + H2O <=> Hydrogen sulfide + Pyruvate + Ammonia (R00782, EC 4.4.1.1, 4.4.1.13). Catalysed by cystathionine gamma-lyase: W7S_18450; cysteine-S-conjugate beta-lyase: W7S_09830.
* L-Cystine <=> Thiocysteine. L-Cystine + H2O <=> Pyruvate + Ammonia + Thiocysteine (R02408, EC 4.4.1.1, 4.4.1.13). Catalysed by cystathionine gamma-lyase: W7S_18450; cysteine-S-conjugate beta-lyase: W7S_09830.
* D-Alanine <=> D-Alanyl-D-alanine. ATP + 2 D-Alanine <=> ADP + Orthophosphate + D-Alanyl-D-alanine (R01150, EC 6.3.2.4). Catalysed by D-alanine-D-alanine ligase: ddl (W7S_18265).
* Pyruvate <=> Mercaptopyruvate. Mercaptopyruvate + Thioredoxin <=> Hydrogen sulfide + Pyruvate + Thioredoxin disulfide (R03105, EC 2.8.1.2). Catalysed by thiosulfate/3-mercaptopyruvate sulfurtransferase: W7S_03250, W7S_09925, W7S_20555.
* Pyruvate <=> Acetate. Pyruvate + Ubiquinone + H2O <=> Acetate + Ubiquinol + CO2 (R03145, EC 1.2.5.1). Catalysed by pyruvate dehydrogenase (quinone): W7S_19665, W7S_21060.
* L-Cysteine + [Enzyme]-cysteine <=> [Enzyme]-S-sulfanylcysteine. [Enzyme]-cysteine + L-Cysteine <=> [Enzyme]-S-sulfanylcysteine + L-Alanine (R07460, EC 2.8.1.7). Catalysed by cysteine desulfurase: W7S_18485.
* 3-Sulfino-L-alanine <=> Hypotaurine. 3-Sulfino-L-alanine <=> Hypotaurine + CO2 (R02466, EC 4.1.1.15). Catalysed by glutamate decarboxylase: W7S_21285.
* Taurine <=> L-Cysteate. L-Cysteate <=> Taurine + CO2 (R01682, EC 4.1.1.15). Catalysed by glutamate decarboxylase: W7S_21285.
* Phosphoenolpyruvate <=> Pyruvate. Nucleoside triphosphate + Pyruvate <=> NDP + Phosphoenolpyruvate (R02320, EC 2.7.1.40). Catalysed by pyruvate kinase: W7S_14940.
* Phosphoenolpyruvate <=> Enolpyruvoyl-2-diphospho-5'-guanosine. Phosphoenolpyruvate + GTP <=> Enolpyruvoyl-2-diphospho-5'-guanosine + Diphosphate (R12646, EC 2.7.7.105). Catalysed by 2-phospho-L-lactate/phosphoenolpyruvate guanylyltransferase: W7S_18275.
* Enolpyruvoyl-2-diphospho-5'-guanosine <=> Dehydro coenzyme F420-0. Enolpyruvoyl-2-diphospho-5'-guanosine + 7,8-Didemethyl-8-hydroxy-5-deazariboflavin <=> GMP + Dehydro coenzyme F420-0 (R12648, EC 2.7.8.28). Catalysed by LPPG:FO 2-phospho-L-lactate transferase: W7S_20385.
* Dehydro coenzyme F420-0 <=> Coenzyme F420-0. Coenzyme F420-0 + FMN <=> Dehydro coenzyme F420-0 + Reduced FMN (R12720, EC 1.3.8.17). Catalysed by dehydro coenzyme F420 reductase / coenzyme F420-0:L-glutamate ligase / coenzyme F420-1:gamma-L-glutamate ligase: W7S_20390.

Name of this pathway: Metabolic pathways - Mycobacterium sp. MOTT36Y
KEGG pathway mmm01100
